Phosphatidylcholine Biosynthesis PC(14:0/22:0) (SMP0070000, PW071016)

Organism: Mus musculus
Category: Metabolite Pathway / Metabolic
Propagated by homology from PW015107

Summary
Phosphatidylcholines (PC) are a class of phospholipids that incorporate a phosphocholine headgroup into a diacylglycerol backbone. They are the most abundant phospholipid in eukaryotic cell membranes and has both structural and signalling roles. In eukaryotes, there exist two phosphatidylcholine biosynthesis pathways: the Kennedy pathway and the methylation pathway. The Kennedy pathway begins with the direct phosphorylation of free choline into phosphocholine followed by conversion into CDP-choline and subsequently phosphatidylcholine. It is the major synthesis route in animals. The methylation pathway involves the 3 successive methylations of phosphatidylethanolamine to form phosphatidylcholine. The first reaction of the Kennedy pathway involves the cytosol-localized enzyme choline/ethanolamine kinase catalyzing the conversion of choline into phosphocholine. Second, choline-phosphate cytidylyltransferase, localized to the endoplasmic reticulum membrane, catalyzes the conversion of phosphocholine to CDP-choline. Last, choline/ethanolaminephosphotransferase catalyzes phosphatidylcholine biosynthesis from CDP-choline. It requires either magnesium or manganese ions as cofactors. A parallel Kennedy pathway forms phosphatidylethanolamine from ethanolamine - the only difference being a different enzyme, ethanolamine-phosphate cytidylyltransferase, catalyzing the second step. Phosphatidylethanolamine is also synthesized from phosphatidylserine in the mitochondrial membrane by phosphatidylserine decarboxylase. Phosphatidylethanolamine funnels into the methylation pathway in which phosphatidylethanolamine N-methyltransferase (PEMT) then catalyzes three sequential N-methylation steps to convert phosphatidylethanolamine to phosphatidylcholine. PEMT uses S-adenosyl-L-methionine as a methyl donor.

Reactions and transport
1. PS(14:0/22:0) => Carbon dioxide + PE(14:0/22:0); enzyme: Phosphatidylserine decarboxylase proenzyme, mitochondrial (Pisd)
2. Transport: PE(14:0/22:0) [Endoplasmic Reticulum Membrane] => PE(14:0/22:0) [Mitochondrial membrane]
3. Transport: PE(14:0/22:0) [Mitochondrial Inner Membrane] => PE(14:0/22:0) [Mitochondrial membrane]
4. S-Adenosylmethionine + PE(14:0/22:0) => S-Adenosylhomocysteine + PE-NMe(14:0/22:0); enzyme: Phosphatidylethanolamine N-methyltransferase (Pemt)
5. PE-NMe(14:0/22:0) + S-Adenosylmethionine => S-Adenosylhomocysteine + PE-NMe2(14:0/22:0); enzyme: Phosphatidylethanolamine N-methyltransferase (Pemt); EC 2.1.1.71
6. S-Adenosylmethionine + PE-NMe2(14:0/22:0) => S-Adenosylhomocysteine + PC(14:0/22:0); enzyme: Phosphatidylethanolamine N-methyltransferase (Pemt); EC 2.1.1.71
7. Transport: PC(14:0/22:0) [Endoplasmic Reticulum Membrane] => PC(14:0/22:0) [Mitochondrial membrane]
8. Ethanolamine + Adenosine triphosphate => Adenosine diphosphate + Hydrogen Ion + O-Phosphoethanolamine; enzyme: Choline kinase alpha (Chka); EC 2.7.1.82
9. Cytidine triphosphate + O-Phosphoethanolamine => CDP-Ethanolamine + Pyrophosphate; enzyme: Ethanolamine-phosphate cytidylyltransferase (Pcyt2); EC 2.7.7.14
10. DG(14:0/22:0/0:0) + CDP-Ethanolamine => Cytidine monophosphate + PE(14:0/22:0); enzyme: Choline/ethanolaminephosphotransferase 1 (Cept1)
11. Choline + Adenosine triphosphate => Adenosine diphosphate + Phosphorylcholine; enzyme: Choline kinase alpha (Chka)
12. Cytidine triphosphate + Phosphorylcholine => CDP-Choline + Pyrophosphate; enzyme: Choline-phosphate cytidylyltransferase A (Pcyt1a); EC 2.7.7.15
13. DG(14:0/22:0/0:0) + CDP-Choline => Cytidine monophosphate + Hydrogen Ion + PC(14:0/22:0); enzyme: Choline/ethanolaminephosphotransferase 1 (Cept1)

Proteins
Choline-phosphate cytidylyltransferase A (Pcyt1a, P49586); Ethanolamine-phosphate cytidylyltransferase (Pcyt2, Q922E4); Choline kinase alpha (Chka, O54804); Choline/ethanolaminephosphotransferase 1 (Cept1, Q8BGS7); Phosphatidylethanolamine N-methyltransferase (Pemt, Q61907); Phosphatidylserine decarboxylase proenzyme, mitochondrial (Pisd, Q8BSF4)

Metabolites
Adenosine diphosphate; Adenosine triphosphate; CDP-Choline; CDP-Ethanolamine; Carbon dioxide; Choline; Cytidine monophosphate; Cytidine triphosphate; DG(14:0/22:0/0:0); Ethanolamine; Hydrogen Ion; O-Phosphoethanolamine; PC(14:0/22:0); PE(14:0/22:0); PE-NMe(14:0/22:0); PE-NMe2(14:0/22:0); PS(14:0/22:0); Phosphorylcholine; Pyrophosphate; S-Adenosylhomocysteine; S-Adenosylmethionine

References
PMID 15489334, PMID 21183079, PMID 19468303, PMID 15161093, PMID 12693553